# Histidine Biosynthesis (SMP0403611)

Organism: Escherichia coli 536
Category: Metabolite Pathway / Metabolic
Propagated by homology from SMP0000830

## Summary
Histidine biosynthesis starts with a product of PRPP biosynthesis pathway, phosphoribosyl pyrophosphate which interacts with a hydrogen ion through an ATP phosphoribosyltransferase resulting in an pyrophosphate and a phosphoribosyl-ATP. The phosphoribosyl-ATP interacts with water through a phosphoribosyl-AMP cyclohydrolase / phosphoribosyl-ATP pyrophosphatase resulting in the release of pyrophosphate, hydrogen ion and a phosphoribosyl-AMP. The same enzyme proceeds to interact with phosphoribosyl-AMP and water resulting in a 1-(5'-Phosphoribosyl)-5-amino-4-imidazolecarboxamide. The product is then isomerized by a N-(5'-phospho-L-ribosyl-formimino)-5-amino-1-(5'-phosphoribosyl)-4-imidazolecarboxamide isomerase resulting in a PhosphoribosylformiminoAICAR-phosphate, which reacts with L-glutamine through an imidazole glycerol phosphate synthase resulting in a L-glutamic acid, hydrogen ion, 5-aminoimidazole-4-carboxamide and a D-erythro-imidazole-glycerol-phosphate. D-erythro-imidazole-glycerol-phosphate reacts with a imidazoleglycerol-phosphate dehydratase / histidinol-phosphatase, dehydrating the compound and resulting in a imidazole acetol-phosphate. Next, imidazole acetol-phosphate reacts with L-glutamic acid through a histidinol-phosphate aminotransferase, releasing oxoglutaric acid and L-histidinol-phosphate. The latter compound interacts with water and a imidazoleglycerol-phosphate dehydratase / histidinol-phosphatase resulting in L-histidinol and phosphate. L-histidinol interacts with a NAD-driven histidinol dehydrogenase resulting in a Histidinal. Histidinal in turn reacts with water in a NAD driven histidinal dehydrogenase resulting in L-Histidine. L-Histidine then represses ATP phosphoribosyltransferase, regulation its own biosynthesis.

## References
PMID 3062174, PMID 8201624, PMID 9097040, PMID 3018428, PMID 9278503, PMID 3007936, PMID 2999081